SRR9222417.asm1 (Gibbons-Lab/2021_microbiome_course_data): Secondary transporters
Organism: an organism or community that the file does not name
12 reactions and 14 genes.
The model file names no subsystems; reactions are grouped by the subsystem or pathway that their identifiers have in BiGG, VMH, KEGG or MetaCyc, so a group may be only a fragment of its pathway.

reaction | equation | compartment | EC | gene rule | PMID
ABG4t2 | 4-aminobenzoate-glutamate [extracellular space] + H+ [extracellular space] => 4-aminobenzoate-glutamate [cytosol] + H+ [cytosol] | several | - | k141_90_22 or k141_91_208 | -
CAt6 | Calcium [cytosol] + Sodium [extracellular space] <=> Calcium [extracellular space] + Sodium [cytosol] | several | - | k141_19_85 | -
CELBt2 | Cellobiose [extracellular space] + H+ [extracellular space] => Cellobiose [cytosol] + H+ [cytosol] | several | - | k141_4_40 | -
2-dehydro-3-deoxy-D-gluconate transport via proton symport, reversible | 2-Dehydro-3-deoxy-D-gluconate [extracellular space] + H+ [extracellular space] => 2-Dehydro-3-deoxy-D-gluconate [cytosol] + H+ [cytosol] | several | - | k141_76_16 | -
GALt2_3 | Beta D-Galactose [extracellular space] + H+ [extracellular space] => Beta D-Galactose [cytosol] + H+ [cytosol] | several | - | k141_4_40 | -
GLCAt2 | Alpha D-glucose [extracellular space] + H+ [extracellular space] => Alpha D-glucose [cytosol] + H+ [cytosol] | several | - | k141_4_40 | -
MALt3r | H+ [extracellular space] + L-Malate [cytosol] => H+ [cytosol] + L-Malate [extracellular space] | several | - | k141_62_100 or k141_84_11 | -
NAt6 | H+ [extracellular space] + Sodium [extracellular space] => H+ [cytosol] + Sodium [cytosol] | several | - | k141_90_72 or k141_91_172 | -
D sorbitol transport in via proton symport | H+ [extracellular space] + D-Sorbitol [extracellular space] => H+ [cytosol] + D-Sorbitol [cytosol] | several | - | k141_4_40 or k141_83_75 | -
XANt3 | Uracil [extracellular space] + Xanthine [extracellular space] => Uracil [cytosol] + Xanthine [cytosol] | several | - | k141_19_80 | -
Major Facilitator(MFS) TCDB:2.A.18.6.3 | L-Aspartate [extracellular space] + Sodium [extracellular space] => L-Aspartate [cytosol] + Sodium [cytosol] | several | - | k141_83_186 or k141_90_63 | -
Major Facilitator(MFS) TCDB:2.A.1.14.6 | Sodium [extracellular space] + Phosphate [extracellular space] => Sodium [cytosol] + Phosphate [cytosol] | several | - | k141_0_205 | -